filtered-Reactions.tbl (DriesClose/Validation-PaRMMoSaHN): L-cysteine biosynthesis I
Organism: an organism or community that the file does not name
5 reactions and 3 genes.

reaction | equation | compartment | EC | gene rule | PMID
O3-acetyl-L-serine:hydrogen-sulfide 2-amino-2-carboxyethyltransferase | H2S + O-Acetyl-L-serine → Acetate + L-Cysteine | cytosol | 2.5.1.47 | BPNJPA_09560 | -
O3-Acetyl-L-serine acetate-lyase (adding hydrogen sulfide) | O-Acetyl-L-serine + H2S2O3 ⇌ H+ + Acetate + S-sulfocysteine | cytosol | 2.5.1.47 | BPNJPA_09560 | -
cysteine synthase (Selenide) | O-Acetyl-L-serine + Selenide ⇌ H+ + Acetate + L-Selenocysteine | cytosol | 2.5.1.47 | BPNJPA_09560 | -
O3-Acetyl-L-serine acetate-lyase (adding hydrogen sulfide) | O-Acetyl-L-serine + Selenide → H+ + Acetate + Selenocysteine | cytosol | 2.5.1.47 | BPNJPA_09560 | -
O3-acetyl-L-serine:thiosulfate 2-amino-2-carboxyethyltransferase (reducing, L-cysteine-forming) | O-Acetyl-L-serine + H2S2O3 + trdrd → H+ + Acetate + L-Cysteine + Sulfite + trdox | cytosol | 2.5.1.49 | BPNJPA_09045 or BPNJPA_09560 or BPNJPA_14750 | -

Genes: BPNJPA_09560, BPNJPA_09045, BPNJPA_14750